Pathway: Metabolic pathways - Mycolicibacterium fortuitum (part 5 of 9)
KEGG pathway mft01100
Organism: Mycolicibacterium fortuitum (Prokaryotes > Bacteria > Actinomycetota > Mycolicibacterium)
The steps and any description are KEGG's general ones. This genome's genes are matched to them by orthology.

[Leucine degradation, leucine => acetoacetate + acetyl-CoA (module M00036, partly present)]
Step 6: 3-Methylcrotonyl-CoA <=> 3-Methylglutaconyl-CoA. ATP + 3-Methylcrotonyl-CoA + HCO3- <=> ADP + Orthophosphate + 3-Methylglutaconyl-CoA (R04138, EC 6.4.1.4). Catalysed by 3-methylcrotonyl-CoA carboxylase alpha subunit: XA26_41220; 3-methylcrotonyl-CoA carboxylase beta subunit: XA26_41230.
Step 7: 3-Methylglutaconyl-CoA <=> (S)-3-Hydroxy-3-methylglutaryl-CoA. Reaction R02085. No gene is listed for this step.
Step 8: (S)-3-Hydroxy-3-methylglutaryl-CoA <=> Acetoacetate. (S)-3-Hydroxy-3-methylglutaryl-CoA <=> Acetyl-CoA + Acetoacetate (R01360, EC 4.1.3.4). Catalysed by hydroxymethylglutaryl-CoA lyase: XA26_20700.

[Menaquinone biosynthesis, chorismate (+ polyprenyl-PP) => menaquinol (module M00116, partly present)]
Step 1: Chorismate <=> Isochorismate (R01717, EC 5.4.4.2). Catalysed by isochorismate synthase: XA26_19310.
Step 2: Isochorismate <=> 2-Succinyl-5-enolpyruvyl-6-hydroxy-3-cyclohexene-1-carboxylate. Isochorismate + 2-Oxoglutarate <=> 2-Succinyl-5-enolpyruvyl-6-hydroxy-3-cyclohexene-1-carboxylate + CO2 (R08165, EC 2.2.1.9). Catalysed by 2-succinyl-5-enolpyruvyl-6-hydroxy-3-cyclohexene-1-carboxylate synthase: XA26_51340.
Step 3: 2-Succinyl-5-enolpyruvyl-6-hydroxy-3-cyclohexene-1-carboxylate <=> (1R,6R)-6-Hydroxy-2-succinylcyclohexa-2,4-diene-1-carboxylate. Reaction R08166. No gene is listed for this step.
Step 4: (1R,6R)-6-Hydroxy-2-succinylcyclohexa-2,4-diene-1-carboxylate <=> 2-Succinylbenzoate. 2-Succinylbenzoate + H2O <=> (1R,6R)-6-Hydroxy-2-succinylcyclohexa-2,4-diene-1-carboxylate (R04031, EC 4.2.1.113). Catalysed by o-succinylbenzoate synthase: XA26_32660, XA26_51380.
Step 5: 2-Succinylbenzoate <=> 2-Succinylbenzoyl-CoA. ATP + 2-Succinylbenzoate + CoA <=> AMP + Diphosphate + 2-Succinylbenzoyl-CoA (R04030, EC 6.2.1.26). Catalysed by o-succinylbenzoate---CoA ligase: XA26_51600.
Step 6: 2-Succinylbenzoyl-CoA <=> 1,4-Dihydroxy-2-naphthoyl-CoA. 2-Succinylbenzoyl-CoA <=> 1,4-Dihydroxy-2-naphthoyl-CoA + H2O (R07263, EC 4.1.3.36). Catalysed by naphthoate synthase: XA26_51490.
Step 7: 1,4-Dihydroxy-2-naphthoyl-CoA <=> 1,4-Dihydroxy-2-naphthoate. 1,4-Dihydroxy-2-naphthoyl-CoA + H2O <=> 1,4-Dihydroxy-2-naphthoate + CoA (R07262, EC 3.1.2.28). Catalysed by 1,4-dihydroxy-2-naphthoyl-CoA hydrolase: XA26_33800.
Step 8: 1,4-Dihydroxy-2-naphthoate + all-trans-Polyprenyl diphosphate <=> Demethylmenaquinol. all-trans-Polyprenyl diphosphate + 1,4-Dihydroxy-2-naphthoate <=> Demethylmenaquinol + Diphosphate + CO2 (R10757, EC 2.5.1.74). Catalysed by 1,4-dihydroxy-2-naphthoate polyprenyltransferase: XA26_51710.
Step 9: Demethylmenaquinol <=> Menaquinol. Demethylmenaquinol + S-Adenosyl-L-methionine <=> Menaquinol + S-Adenosyl-L-homocysteine (R09736, EC 2.1.1.163). Catalysed by demethylmenaquinone methyltransferase / 2-methoxy-6-polyprenyl-1,4-benzoquinol methylase: XA26_51270.

[C5 isoprenoid biosynthesis, non-mevalonate pathway (module M00096, partly present)]
Step 1: D-Glyceraldehyde 3-phosphate + Pyruvate <=> 1-Deoxy-D-xylulose 5-phosphate. Pyruvate + D-Glyceraldehyde 3-phosphate <=> 1-Deoxy-D-xylulose 5-phosphate + CO2 (R05636, EC 2.2.1.7). Catalysed by 1-deoxy-D-xylulose-5-phosphate synthase: XA26_26870.
Step 2: 1-Deoxy-D-xylulose 5-phosphate <=> 2-C-Methyl-D-erythritol 4-phosphate. 2-C-Methyl-D-erythritol 4-phosphate + NADP+ <=> 1-Deoxy-D-xylulose 5-phosphate + NADPH + H+ (R05688, EC 1.1.1.267). Catalysed by 1-deoxy-D-xylulose-5-phosphate reductoisomerase: XA26_24980.
Step 3: 2-C-Methyl-D-erythritol 4-phosphate <=> 4-(Cytidine 5'-diphospho)-2-C-methyl-D-erythritol. 2-C-Methyl-D-erythritol 4-phosphate + CTP <=> 4-(Cytidine 5'-diphospho)-2-C-methyl-D-erythritol + Diphosphate (R05633, EC 2.7.7.60). Catalysed by 2-C-methyl-D-erythritol 4-phosphate cytidylyltransferase: XA26_54200.
Step 4: 4-(Cytidine 5'-diphospho)-2-C-methyl-D-erythritol <=> 2-Phospho-4-(cytidine 5'-diphospho)-2-C-methyl-D-erythritol. 4-(Cytidine 5'-diphospho)-2-C-methyl-D-erythritol + ATP <=> 2-Phospho-4-(cytidine 5'-diphospho)-2-C-methyl-D-erythritol + ADP (R05634, EC 2.7.1.148). Catalysed by 4-diphosphocytidyl-2-C-methyl-D-erythritol kinase: XA26_48560.
Step 5: 2-Phospho-4-(cytidine 5'-diphospho)-2-C-methyl-D-erythritol <=> 2-C-Methyl-D-erythritol 2,4-cyclodiphosphate. 2-Phospho-4-(cytidine 5'-diphospho)-2-C-methyl-D-erythritol <=> 2-C-Methyl-D-erythritol 2,4-cyclodiphosphate + CMP (R05637, EC 4.6.1.12). Catalysed by 2-C-methyl-D-erythritol 2,4-cyclodiphosphate synthase: XA26_54190.
Step 6: 2-C-Methyl-D-erythritol 2,4-cyclodiphosphate <=> 1-Hydroxy-2-methyl-2-butenyl 4-diphosphate. 2-C-Methyl-D-erythritol 2,4-cyclodiphosphate + 2 Reduced ferredoxin <=> 1-Hydroxy-2-methyl-2-butenyl 4-diphosphate + H2O + 2 Oxidized ferredoxin (R08689, EC 1.17.7.1). Catalysed by (E)-4-hydroxy-3-methylbut-2-enyl-diphosphate synthase: XA26_25000. Alternatively: 1-Hydroxy-2-methyl-2-butenyl 4-diphosphate + H2O + Oxidized flavodoxin <=> 2-C-Methyl-D-erythritol 2,4-cyclodiphosphate + Reduced flavodoxin (R10859, EC 1.17.7.3). Catalysed by (E)-4-hydroxy-3-methylbut-2-enyl-diphosphate synthase: XA26_25000.
Step 7: 1-Hydroxy-2-methyl-2-butenyl 4-diphosphate <=> Isopentenyl diphosphate. 1-Hydroxy-2-methyl-2-butenyl 4-diphosphate + 2 Reduced ferredoxin + 2 H+ <=> Isopentenyl diphosphate + 2 Oxidized ferredoxin + H2O (R05884, EC 1.17.7.4). Catalysed by 4-hydroxy-3-methylbut-2-en-1-yl diphosphate reductase: XA26_46530.
Step 8: Isopentenyl diphosphate <=> Dimethylallyl diphosphate. Reaction R01123. No gene is listed for this step.

[De novo pyrimidine biosynthesis, glutamine (+ PRPP) => UMP (module M00051, partly present)]
Step 1: L-Glutamine <=> Carbamoyl phosphate. Reaction R00575 (XA26_28700, XA26_28690), as in step 2 of module M00978.
Step 2: Carbamoyl phosphate <=> N-Carbamoyl-L-aspartate. Carbamoyl phosphate + L-Aspartate <=> Orthophosphate + N-Carbamoyl-L-aspartate (R01397, EC 2.1.3.2). Catalysed by aspartate carbamoyltransferase catalytic subunit: XA26_28660.
Step 3: N-Carbamoyl-L-aspartate <=> (S)-Dihydroorotate. (S)-Dihydroorotate + H2O <=> N-Carbamoyl-L-aspartate (R01993, EC 3.5.2.3). Catalysed by dihydroorotase: XA26_28670.
Step 4: (S)-Dihydroorotate <=> Orotate. (S)-Dihydroorotate + Quinone <=> Orotate + Hydroquinone (R01868, EC 1.3.5.2). Catalysed by dihydroorotate dehydrogenase: XA26_36470.
Step 5: Orotate + 5-Phospho-alpha-D-ribose 1-diphosphate <=> Orotidine 5'-phosphate. Orotidine 5'-phosphate + Diphosphate <=> Orotate + 5-Phospho-alpha-D-ribose 1-diphosphate (R01870, EC 2.4.2.10). Catalysed by orotate phosphoribosyltransferase: XA26_58960.
Step 6: Orotidine 5'-phosphate <=> UMP. Orotidine 5'-phosphate <=> UMP + CO2 (R00965, EC 4.1.1.23). Catalysed by orotidine-5'-phosphate decarboxylase: XA26_28710.

[F420 biosynthesis, archaea (module M00378, partly present)]
Step 1: 5-Amino-6-(1-D-ribitylamino)uracil <=> 5-Amino-5-(4-hydroxybenzyl)-6-(D-ribitylimino)-5,6-dihydrouracil. 5-Amino-6-(1-D-ribitylamino)uracil + L-Tyrosine + S-Adenosyl-L-methionine <=> 5-Amino-5-(4-hydroxybenzyl)-6-(D-ribitylimino)-5,6-dihydrouracil + Iminoglycine + L-Methionine + 5'-Deoxyadenosine (R12161, EC 2.5.1.147). Catalysed by FO synthase: XA26_45380.
Step 2: 5-Amino-5-(4-hydroxybenzyl)-6-(D-ribitylimino)-5,6-dihydrouracil <=> 7,8-Didemethyl-8-hydroxy-5-deazariboflavin. 5-Amino-5-(4-hydroxybenzyl)-6-(D-ribitylimino)-5,6-dihydrouracil + S-Adenosyl-L-methionine <=> 7,8-Didemethyl-8-hydroxy-5-deazariboflavin + Ammonia + L-Methionine + 5'-Deoxyadenosine (R12162, EC 4.3.1.32). Catalysed by FO synthase: XA26_45380.
Step 3: New starting compound: (2S)-2-Phospholactate <=> (2S)-Lactyl-2-diphospho-5'-guanosine. (2S)-2-Phospholactate + GTP <=> (2S)-Lactyl-2-diphospho-5'-guanosine + Diphosphate (R09397, EC 2.7.7.68). Catalysed by 2-phospho-L-lactate/phosphoenolpyruvate guanylyltransferase: XA26_23710.
Step 4: (2S)-Lactyl-2-diphospho-5'-guanosine + 7,8-Didemethyl-8-hydroxy-5-deazariboflavin <=> Coenzyme F420-0. 7,8-Didemethyl-8-hydroxy-5-deazariboflavin + (2S)-Lactyl-2-diphospho-5'-guanosine <=> Coenzyme F420-0 + GMP (R09398, EC 2.7.8.28). Catalysed by LPPG:FO 2-phospho-L-lactate transferase: XA26_18670.
Step 5: Coenzyme F420-0 <=> Coenzyme F420-1. Coenzyme F420-0 + GTP + L-Glutamate <=> Coenzyme F420-1 + GDP + Orthophosphate (R09399, EC 6.3.2.31). Catalysed by dehydro coenzyme F420 reductase / coenzyme F420-0:L-glutamate ligase / coenzyme F420-1:gamma-L-glutamate ligase: XA26_18660.
Step 6: Coenzyme F420-1 <=> Coenzyme F420. Coenzyme F420-1 + GTP + L-Glutamate <=> Coenzyme F420 + GDP + Orthophosphate (R09400, EC 6.3.2.34). Catalysed by dehydro coenzyme F420 reductase / coenzyme F420-0:L-glutamate ligase / coenzyme F420-1:gamma-L-glutamate ligase: XA26_18660.

[Thiamine biosynthesis, prokaryotes, AIR (+ DXP/glycine) => TMP/TPP (module M00895, partly present)]
Step 1: Sulfur-carrier protein <=> Adenylyl-[sulfur-carrier protein]. Reaction R07459. No gene is listed for this step.
Step 2: Adenylyl-[sulfur-carrier protein] <=> Thiocarboxy-[sulfur-carrier protein]. Reaction R07461. No gene is listed for this step.
Step 3: New starting compound: Glycine <=> Iminoglycine. Glycine + Oxygen <=> Iminoglycine + Hydrogen peroxide (R07463, EC 1.4.3.19). Catalysed by glycine oxidase: XA26_07510.
Step 4: 1-Deoxy-D-xylulose 5-phosphate + Iminoglycine + Thiocarboxy-[sulfur-carrier protein] <=> 2-[(2R,5Z)-2-Carboxy-4-methylthiazol-5(2H)-ylidene]ethyl phosphate. 1-Deoxy-D-xylulose 5-phosphate + Iminoglycine + Thiocarboxy-[sulfur-carrier protein] <=> 2-[(2R,5Z)-2-Carboxy-4-methylthiazol-5(2H)-ylidene]ethyl phosphate + Sulfur-carrier protein + 2 H2O (R10247, EC 2.8.1.10). Catalysed by thiazole synthase: thiG (XA26_07530).
Step 5: 2-[(2R,5Z)-2-Carboxy-4-methylthiazol-5(2H)-ylidene]ethyl phosphate <=> 2-(2-Carboxy-4-methylthiazol-5-yl)ethyl phosphate. Reaction R09977. No gene is listed for this step.
Step 6: New starting compound: Aminoimidazole ribotide <=> 4-Amino-2-methyl-5-(phosphooxymethyl)pyrimidine. Aminoimidazole ribotide + S-Adenosyl-L-methionine <=> 4-Amino-2-methyl-5-(phosphooxymethyl)pyrimidine + 5'-Deoxyadenosine + L-Methionine + Formate + CO (R03472, EC 4.1.99.17). Catalysed by phosphomethylpyrimidine synthase: thiC (XA26_08470).
Step 7: 4-Amino-2-methyl-5-(phosphooxymethyl)pyrimidine <=> 4-Amino-5-hydroxymethyl-2-methylpyrimidine diphosphate. ATP + 4-Amino-2-methyl-5-(phosphooxymethyl)pyrimidine <=> ADP + 4-Amino-5-hydroxymethyl-2-methylpyrimidine diphosphate (R04509, EC 2.7.4.7). Catalysed by hydroxymethylpyrimidine/phosphomethylpyrimidine kinase: XA26_08460.
Step 8: 4-Amino-5-hydroxymethyl-2-methylpyrimidine diphosphate + 2-(2-Carboxy-4-methylthiazol-5-yl)ethyl phosphate <=> Thiamin monophosphate. 4-Amino-5-hydroxymethyl-2-methylpyrimidine diphosphate + 2-(2-Carboxy-4-methylthiazol-5-yl)ethyl phosphate <=> Thiamin monophosphate + Diphosphate + CO2 (R10712, EC 2.5.1.3). Catalysed by thiamine-phosphate pyrophosphorylase: XA26_07500.
Step 9: Thiamin monophosphate <=> Thiamin diphosphate. ATP + Thiamin monophosphate <=> ADP + Thiamin diphosphate (R00617, EC 2.7.4.16). Catalysed by thiamine-monophosphate kinase: XA26_23770.

[Tryptophan biosynthesis, chorismate => tryptophan (module M00023, partly present)]
Step 1: Chorismate <=> Anthranilate. Chorismate + Ammonia <=> Anthranilate + Pyruvate + H2O (R00985, EC 4.1.3.27). Catalysed by anthranilate synthase component I: XA26_30450. Alternatively: Chorismate + L-Glutamine <=> Anthranilate + Pyruvate + L-Glutamate (R00986, EC 4.1.3.27). Catalysed by anthranilate synthase component I: XA26_30450.
Step 2: Anthranilate <=> N-(5-Phospho-D-ribosyl)anthranilate. Reaction R01073. No gene is listed for this step.
Step 3: N-(5-Phospho-D-ribosyl)anthranilate <=> 1-(2-Carboxyphenylamino)-1-deoxy-D-ribulose 5-phosphate (R03509, EC 5.3.1.24). Catalysed by phosphoribosyl isomerase A: XA26_30340.
Step 4: 1-(2-Carboxyphenylamino)-1-deoxy-D-ribulose 5-phosphate <=> Indoleglycerol phosphate. 1-(2-Carboxyphenylamino)-1-deoxy-D-ribulose 5-phosphate <=> Indoleglycerol phosphate + CO2 + H2O (R03508, EC 4.1.1.48). Catalysed by indole-3-glycerol phosphate synthase: XA26_30470.
Step 5: Indoleglycerol phosphate <=> L-Tryptophan. L-Serine + Indoleglycerol phosphate <=> L-Tryptophan + D-Glyceraldehyde 3-phosphate + H2O (R02722, EC 4.2.1.20). Catalysed by tryptophan synthase alpha chain: XA26_30490; tryptophan synthase beta chain: XA26_30480; tryptophan synthase beta chain: XA26_31470.

[Trehalose biosynthesis, D-glucose-1P => trehalose (module M00565, partly present)]
Step 1: D-Glucose 1-phosphate <=> ADP-glucose. Reaction R00948 (XA26_44990), as in step 3 of module M00854.
Step 2: ADP-glucose <=> Amylose. Reaction R02421. No gene is listed for this step.
Step 3: Amylose <=> Starch. Reaction R02110 (XA26_43270, XA26_23130), as in step 5 of module M00854.
Step 4: Starch <=> Maltodextrin. Starch + n H2O <=> (n+1) Maltodextrin (R11261, EC 3.2.1.68). Catalysed by isoamylase: XA26_30100, XA26_58860.
Step 5: Maltodextrin <=> 1-alpha-D-[(1->4)-alpha-D-Glucosyl](n-1)-alpha-D-glucopyranoside (R01824, EC 5.4.99.15). Catalysed by (1->4)-alpha-D-glucan 1-alpha-D-glucosylmutase: XA26_30090.
Step 6: 1-alpha-D-[(1->4)-alpha-D-Glucosyl](n-1)-alpha-D-glucopyranoside <=> alpha,alpha-Trehalose. 1-alpha-D-[(1->4)-alpha-D-Glucosyl](n-1)-alpha-D-glucopyranoside + H2O <=> alpha,alpha-Trehalose + Maltodextrin (R11256, EC 3.2.1.141). Catalysed by maltooligosyltrehalose trehalohydrolase: XA26_30080.

[Molybdenum cofactor biosynthesis, GTP => molybdenum cofactor (module M00880, partly present)]
Step 1: GTP <=> (8S)-3',8-Cyclo-7,8-dihydroguanosine 5'-triphosphate. GTP + S-Adenosyl-L-methionine + Reduced acceptor <=> (8S)-3',8-Cyclo-7,8-dihydroguanosine 5'-triphosphate + 5'-Deoxyadenosine + L-Methionine + Acceptor (R09394, EC 4.1.99.22). Catalysed by GTP 3',8-cyclase: XA26_11530.
Step 2: (8S)-3',8-Cyclo-7,8-dihydroguanosine 5'-triphosphate <=> Precursor Z. (8S)-3',8-Cyclo-7,8-dihydroguanosine 5'-triphosphate + H2O <=> Precursor Z + Diphosphate (R11372, EC 4.6.1.17). Catalysed by cyclic pyranopterin monophosphate synthase: moaC (XA26_11480).
Step 3: Precursor Z <=> Molybdopterin. Precursor Z + 2 Thiocarboxy-[sulfur-carrier protein] <=> Molybdopterin + 2 Sulfur-carrier protein (R09395, EC 2.8.1.12). Catalysed by molybdopterin synthase catalytic subunit: moaE (XA26_11500).
Step 4: Molybdopterin <=> Adenylated molybdopterin. Reaction R09726. No gene is listed for this step.
Step 5: Adenylated molybdopterin <=> Molybdoenzyme molybdenum cofactor. Adenylated molybdopterin + Molybdate <=> Molybdoenzyme molybdenum cofactor + AMP + H2O (R09735, EC 2.10.1.1). Catalysed by molybdopterin molybdotransferase: XA26_49020, XA26_52940.

[Phenylalanine biosynthesis, chorismate => phenylpyruvate => phenylalanine (module M00024, partly present)]
Step 1: Chorismate <=> Prephenate (R01715, EC 5.4.99.5). Catalysed by chorismate mutase: XA26_21110, XA26_49720.
Step 2: Prephenate <=> Phenylpyruvate. Prephenate <=> Phenylpyruvate + H2O + CO2 (R01373, EC 4.2.1.51). Catalysed by prephenate dehydratase: XA26_58120.
Step 3: Phenylpyruvate <=> L-Phenylalanine. L-Phenylalanine + 2-Oxoglutarate <=> Phenylpyruvate + L-Glutamate (R00694, EC 2.6.1.9). Catalysed by histidinol-phosphate aminotransferase: XA26_14890, XA26_30310, XA26_37770, XA26_57360.

[Tyrosine biosynthesis, chorismate => HPP => tyrosine (module M00025, partly present)]
Step 1: Chorismate <=> Prephenate. Reaction R01715 (XA26_21110, XA26_49720), as in step 1 of module M00024.
Step 2: Prephenate <=> 3-(4-Hydroxyphenyl)pyruvate. Prephenate + NAD+ <=> 3-(4-Hydroxyphenyl)pyruvate + CO2 + NADH + H+ (R01728, EC 1.3.1.12). Catalysed by prephenate dehydrogenase: XA26_57130.
Step 3: 3-(4-Hydroxyphenyl)pyruvate <=> L-Tyrosine. L-Tyrosine + 2-Oxoglutarate <=> 3-(4-Hydroxyphenyl)pyruvate + L-Glutamate (R00734, EC 2.6.1.9). Catalysed by histidinol-phosphate aminotransferase: XA26_14890, XA26_30310, XA26_37770, XA26_57360.

[C10-C20 isoprenoid biosynthesis, bacteria (module M00364, partly present)]
Step 1: Dimethylallyl diphosphate + Isopentenyl diphosphate <=> Geranyl diphosphate. Dimethylallyl diphosphate + Isopentenyl diphosphate <=> Diphosphate + Geranyl diphosphate (R01658, EC 2.5.1.1). Catalysed by geranylgeranyl diphosphate synthase, type I: XA26_36890.
Step 2: Geranyl diphosphate + Isopentenyl diphosphate <=> trans,trans-Farnesyl diphosphate. Geranyl diphosphate + Isopentenyl diphosphate <=> Diphosphate + trans,trans-Farnesyl diphosphate (R02003, EC 2.5.1.10). Catalysed by geranylgeranyl diphosphate synthase, type I: XA26_36890.
Step 3: trans,trans-Farnesyl diphosphate + Isopentenyl diphosphate <=> Geranylgeranyl diphosphate. trans,trans-Farnesyl diphosphate + Isopentenyl diphosphate <=> Diphosphate + Geranylgeranyl diphosphate (R02061, EC 2.5.1.29). Catalysed by geranylgeranyl diphosphate synthase, type I: XA26_36890.

[C1-unit interconversion, prokaryotes (module M00140, partly present)]
Step 1: Tetrahydrofolate <=> 5,10-Methylenetetrahydrofolate. 5,10-Methylenetetrahydrofolate + Glycine + H2O <=> Tetrahydrofolate + L-Serine (R00945, EC 2.1.2.1). Catalysed by glycine hydroxymethyltransferase: XA26_46840.
Step 2: 5,10-Methylenetetrahydrofolate <=> 5,10-Methenyltetrahydrofolate. 5,10-Methylenetetrahydrofolate + NADP+ <=> 5,10-Methenyltetrahydrofolate + NADPH (R01220, EC 1.5.1.5). Catalysed by methylenetetrahydrofolate dehydrogenase (NADP+) / methenyltetrahydrofolate cyclohydrolase: XA26_17150.
Step 3: 5,10-Methenyltetrahydrofolate <=> 10-Formyltetrahydrofolate. 5,10-Methenyltetrahydrofolate + H2O <=> 10-Formyltetrahydrofolate + H+ (R01655, EC 3.5.4.9). Catalysed by methylenetetrahydrofolate dehydrogenase (NADP+) / methenyltetrahydrofolate cyclohydrolase: XA26_17150.
Step 4: 10-Formyltetrahydrofolate <=> Tetrahydrofolate. Reaction R00943. No gene is listed for this step.

[Isoleucine biosynthesis, pyruvate => 2-oxobutanoate (module M00535, partly present)]
Step 1: Pyruvate <=> (R)-2-Methylmalate. Reaction R07399. No gene is listed for this step.
Step 2: (R)-2-Methylmalate <=> 2-Methylmaleate. (R)-2-Methylmalate <=> 2-Methylmaleate + H2O (R03896, EC 4.2.1.35). Catalysed by 3-isopropylmalate/(R)-2-methylmalate dehydratase large subunit: XA26_23660; 3-isopropylmalate/(R)-2-methylmalate dehydratase small subunit: XA26_23670.
Step 3: 2-Methylmaleate <=> D-erythro-3-Methylmalate. 2-Methylmaleate + H2O <=> D-erythro-3-Methylmalate (R03898, EC 4.2.1.35). Catalysed by 3-isopropylmalate/(R)-2-methylmalate dehydratase large subunit: XA26_23660; 3-isopropylmalate/(R)-2-methylmalate dehydratase small subunit: XA26_23670.
Step 4: D-erythro-3-Methylmalate <=> 2-Oxobutanoate. 2-Oxobutanoate + CO2 + NADH + H+ <=> D-erythro-3-Methylmalate + NAD+ (R00994, EC 1.1.1.85). Catalysed by 3-isopropylmalate dehydrogenase: XA26_23560, XA26_31350.

[Galactose degradation, Leloir pathway, galactose => alpha-D-glucose-1P (module M00632, partly present)]
Step 1: D-Galactose <=> alpha-D-Galactose (R10619, EC 5.1.3.3). Catalysed by aldose 1-epimerase: XA26_06740.
Step 2: alpha-D-Galactose <=> alpha-D-Galactose 1-phosphate. ATP + alpha-D-Galactose <=> ADP + alpha-D-Galactose 1-phosphate (R01092, EC 2.7.1.6). Catalysed by galactokinase: XA26_50540.
Step 3: alpha-D-Galactose 1-phosphate + UDP-glucose <=> UDP-alpha-D-galactose + D-Glucose 1-phosphate. Reaction R00955. No gene is listed for this step.
Step 4: UDP-alpha-D-galactose <=> UDP-glucose. Reaction R00291 (XA26_52080, XA26_54790), as in step 1 of module M01004.

[Betaine degradation, bacteria, betaine => pyruvate (module M00975, partly present)]
Step 1: Betaine <=> N,N-Dimethylglycine. Reaction R13016. No gene is listed for this step.
Step 2: N,N-Dimethylglycine <=> Sarcosine. Reaction R01564 or R01565 or R13028. No gene is listed for this step.
Step 3: Sarcosine <=> Glycine. Sarcosine + H2O + Oxygen <=> Glycine + Formaldehyde + Hydrogen peroxide (R00610, EC 1.5.3.1). Catalysed by sarcosine oxidase: XA26_17480.
Step 4: Glycine <=> L-Serine. Reaction R00945 (XA26_46840), as in step 1 of module M00140.
Step 5: L-Serine <=> Pyruvate. L-Serine <=> Pyruvate + Ammonia (R00220, EC 4.3.1.17, 4.3.1.19). Catalysed by L-serine dehydratase: XA26_06690; threonine dehydratase: XA26_30020, XA26_33100.

[Guanine ribonucleotide degradation, GMP => Urate (module M00959, partly present)]
Step 1: GMP <=> Guanosine. GMP + H2O <=> Guanosine + Orthophosphate (R01227, EC 3.1.3.5). Catalysed by 5'-nucleotidase: XA26_24340.
Step 2: Guanosine <=> Guanine. Guanosine + Orthophosphate <=> Guanine + alpha-D-Ribose 1-phosphate (R02147, EC 2.4.2.1). Catalysed by purine-nucleoside phosphorylase: XA26_17790; purine-nucleoside/S-methyl-5'-thioadenosine phosphorylase / adenosine deaminase: XA26_36720; purine/pyrimidine-nucleoside phosphorylase: XA26_51100.
Step 3: Guanine <=> Xanthine. Reaction R01676. No gene is listed for this step.
Step 4: Xanthine <=> Urate. Reaction R02103 (XA26_06280, XA26_06290, XA26_38300, XA26_06300, XA26_38290), as in step 7 of module M00958.

[Thiamine salvage pathway, HMP/HET => TMP (module M00899, partly present)]
Step 1: 5-(2-Hydroxyethyl)-4-methylthiazole <=> 4-Methyl-5-(2-phosphooxyethyl)thiazole. Reaction R04448. No gene is listed for this step.
Step 2: New starting compound: 4-Amino-5-hydroxymethyl-2-methylpyrimidine <=> 4-Amino-2-methyl-5-(phosphooxymethyl)pyrimidine. ATP + 4-Amino-5-hydroxymethyl-2-methylpyrimidine <=> ADP + 4-Amino-2-methyl-5-(phosphooxymethyl)pyrimidine (R03471, EC 2.7.1.49). Catalysed by hydroxymethylpyrimidine/phosphomethylpyrimidine kinase: XA26_08460.
Step 3: 4-Amino-2-methyl-5-(phosphooxymethyl)pyrimidine <=> 4-Amino-5-hydroxymethyl-2-methylpyrimidine diphosphate. Reaction R04509 (XA26_08460), as in step 7 of module M00895.
Step 4: 4-Amino-5-hydroxymethyl-2-methylpyrimidine diphosphate + 4-Methyl-5-(2-phosphooxyethyl)thiazole <=> Thiamin monophosphate. 4-Amino-5-hydroxymethyl-2-methylpyrimidine diphosphate + 4-Methyl-5-(2-phosphooxyethyl)thiazole <=> Diphosphate + Thiamin monophosphate (R03223, EC 2.5.1.3). Catalysed by thiamine-phosphate pyrophosphorylase: XA26_07500.

[GABA biosynthesis, eukaryotes, putrescine => GABA (module M00135, partly present)]
Step 1: Putrescine <=> N-Acetylputrescine. Reaction R01156. No gene is listed for this step.
Step 2: N-Acetylputrescine <=> N4-Acetylaminobutanal. N-Acetylputrescine + H2O + Oxygen <=> N4-Acetylaminobutanal + Ammonia + Hydrogen peroxide (R04025, EC 1.4.3.4). Catalysed by monoamine oxidase: XA26_20340, XA26_34530.
Step 3: N4-Acetylaminobutanal <=> 4-Acetamidobutanoate. N4-Acetylaminobutanal + NAD+ + H2O <=> 4-Acetamidobutanoate + NADH + H+ (R05050, EC 1.2.1.3). Catalysed by aldehyde dehydrogenase (NAD+): XA26_02710, XA26_02880, XA26_07870, XA26_09880, XA26_20030, XA26_22250, XA26_24640, XA26_28610, XA26_41770, XA26_41870.
Step 4: 4-Acetamidobutanoate <=> 4-Aminobutanoate. Reaction R01987. No gene is listed for this step.

[Glycogen degradation, glycogen => glucose-6P (module M00855, partly present)]
Step 1: Starch <=> D-Glucose 1-phosphate. Starch + Orthophosphate <=> Amylose + D-Glucose 1-phosphate (R02111, EC 2.4.1.1). Catalysed by glycogen phosphorylase: XA26_43250; 4-alpha-glucanotransferase: XA26_34170.
Step 2: D-Glucose 1-phosphate <=> D-Glucose 6-phosphate (R08639, EC 5.4.2.2). Catalysed by phosphoglucomutase: XA26_21280.

[Further reactions]
* (25R)-3alpha,7alpha,12alpha-Trihydroxy-5beta-cholestan-26-oyl-CoA <=> (25S)-3alpha,7alpha,12alpha-Trihydroxy-5beta-cholestan-26-oyl-CoA (R08734, EC 5.1.99.4). Catalysed by alpha-methylacyl-CoA racemase: XA26_11130, XA26_46180.
* (25R)-3alpha,7alpha-Dihydroxy-5beta-cholestanoyl-CoA <=> (25S)-3alpha,7alpha-Dihydroxy-5beta-cholestanoyl-CoA (R08739, EC 5.1.99.4). Catalysed by alpha-methylacyl-CoA racemase: XA26_11130, XA26_46180.
* Obtusifoliol <=> 4alpha-Methyl-5alpha-ergosta-8,14,24(28)-trien-3beta-ol. Obtusifoliol + 3 [Reduced NADPH---hemoprotein reductase] + 3 Oxygen <=> 4alpha-Methyl-5alpha-ergosta-8,14,24(28)-trien-3beta-ol + Formate + 3 [Oxidized NADPH---hemoprotein reductase] + 4 H2O (R05731, EC 1.14.14.154). Catalysed by sterol 14alpha-demethylase: XA26_09840.
* 3-Hydroxypropionyl-CoA <=> Propenoyl-CoA. 3-Hydroxypropionyl-CoA <=> Propenoyl-CoA + H2O (R03045, EC 4.2.1.17). Catalysed by enoyl-CoA hydratase: XA26_23030, XA26_29470, XA26_41150, XA26_47150; 3-hydroxyacyl-CoA dehydrogenase / enoyl-CoA hydratase / 3-hydroxybutyryl-CoA epimerase: XA26_11260.
* Propenoyl-CoA <=> Propanoyl-CoA. Propanoyl-CoA + NADP+ <=> Propenoyl-CoA + NADPH + H+ (R00919, EC 1.3.1.-). Catalysed by acrylyl-CoA reductase (NADPH): XA26_20790.
* 2-Methylfumaryl-CoA <=> 3-Methylfumaryl-CoA (R09283, EC 5.4.1.3). Catalysed by 2-methylfumaryl-CoA isomerase: XA26_24360.
* Lanosterol <=> 4,4-Dimethyl-5alpha-cholesta-8,14,24-trien-3beta-ol. Lanosterol + 3 [Reduced NADPH---hemoprotein reductase] + 3 Oxygen <=> 4,4-Dimethyl-5alpha-cholesta-8,14,24-trien-3beta-ol + Formate + 3 [Oxidized NADPH---hemoprotein reductase] + 4 H2O (R05640, EC 1.14.14.154). Catalysed by sterol 14alpha-demethylase: XA26_09840.
* gamma-Oxalocrotonate <=> 2-Hydroxy-2,4-pentadienoate. gamma-Oxalocrotonate <=> 2-Hydroxy-2,4-pentadienoate + CO2 (R02602, EC 4.1.1.77). Catalysed by 2-oxo-3-hexenedioate decarboxylase: XA26_16790, XA26_16950.
* 2-Oxo-5-methyl-cis-muconate <=> 2-Hydroxy-cis-hex-2,4-dienoate. 2-Oxo-5-methyl-cis-muconate <=> 2-Hydroxy-cis-hex-2,4-dienoate + CO2 (R05374, EC 4.1.1.77). Catalysed by 2-oxo-3-hexenedioate decarboxylase: XA26_16790, XA26_16950.
* OPC8-CoA <=> trans-2-Enoyl-OPC8-CoA. OPC8-CoA + FAD <=> trans-2-Enoyl-OPC8-CoA + FADH2 (R07888, EC 1.3.3.6). Catalysed by acyl-CoA oxidase: XA26_38850.
* 3-Oxo-OPC8-CoA <=> OPC6-CoA. OPC6-CoA + Acetyl-CoA <=> CoA + 3-Oxo-OPC8-CoA (R07891, EC 2.3.1.16). Catalysed by acetyl-CoA acyltransferase: XA26_42630, XA26_53060, XA26_53250, XA26_20050, XA26_25520, XA26_28200, XA26_42250, XA26_46290, XA26_47280.
* OPC6-CoA <=> trans-2-Enoyl-OPC6-CoA. OPC6-CoA + FAD <=> trans-2-Enoyl-OPC6-CoA + FADH2 (R07892, EC 1.3.3.6). Catalysed by acyl-CoA oxidase: XA26_38850.
* 3-Oxo-OPC6-CoA <=> OPC4-CoA. OPC4-CoA + Acetyl-CoA <=> CoA + 3-Oxo-OPC6-CoA (R07895, EC 2.3.1.16). Catalysed by acetyl-CoA acyltransferase: XA26_42630, XA26_53060, XA26_53250, XA26_20050, XA26_25520, XA26_28200, XA26_42250, XA26_46290, XA26_47280.
* OPC4-CoA <=> trans-2-Enoyl-OPC4-CoA. OPC4-CoA + FAD <=> trans-2-Enoyl-OPC4-CoA + FADH2 (R07896, EC 1.3.3.6). Catalysed by acyl-CoA oxidase: XA26_38850.
* 3-Oxo-OPC4-CoA <=> (+)-7-Isojasmonic acid CoA. (+)-7-Isojasmonic acid CoA + Acetyl-CoA <=> CoA + 3-Oxo-OPC4-CoA (R07899, EC 2.3.1.16). Catalysed by acetyl-CoA acyltransferase: XA26_42630, XA26_53060, XA26_53250, XA26_20050, XA26_25520, XA26_28200, XA26_42250, XA26_46290, XA26_47280.
* (2S)-Ethylmalonyl-CoA <=> (2R)-Ethylmalonyl-CoA (R09979, EC 5.1.99.1). Catalysed by methylmalonyl-CoA/ethylmalonyl-CoA epimerase: XA26_43310.
* 2-Oxoglutarate <=> L-Glutamate. L-Glutamate + NADP+ + H2O <=> 2-Oxoglutarate + Ammonia + NADPH + H+ (R00248, EC 1.4.1.13, 1.4.1.3, 1.4.1.4). Catalysed by glutamate dehydrogenase (NAD(P)+): XA26_47210; glutamate dehydrogenase (NADP+): XA26_48620; glutamate synthase (NADPH) large chain: XA26_30530, XA26_58500; glutamate synthase (NADPH) small chain: XA26_30540, XA26_58490.
* D-Erythrose 4-phosphate + Glycerone phosphate <=> Sedoheptulose 1,7-bisphosphate. Sedoheptulose 1,7-bisphosphate <=> Glycerone phosphate + D-Erythrose 4-phosphate (R01829, EC 4.1.2.13). Catalysed by fructose-bisphosphate aldolase, class I: XA26_32860; fructose-bisphosphate aldolase, class II: XA26_07090.
* 5'-Methylthioadenosine <=> S-Methyl-5-thio-D-ribose 1-phosphate. 5'-Methylthioadenosine + Orthophosphate <=> Adenine + S-Methyl-5-thio-D-ribose 1-phosphate (R01402, EC 2.4.2.28). Catalysed by 5'-methylthioadenosine phosphorylase: XA26_51690; purine-nucleoside/S-methyl-5'-thioadenosine phosphorylase / adenosine deaminase: XA26_36720.
* Cobalt-sirohydrochlorin <=> Cobalt-factor III. Cobalt-sirohydrochlorin + S-Adenosyl-L-methionine <=> Cobalt-factor III + S-Adenosyl-L-homocysteine (R05808, EC 2.1.1.151). Catalysed by precorrin-2 C20-methyltransferase / precorrin-3B C17-methyltransferase: XA26_35760.
* Cobalt-precorrin 4 <=> Cobalt-precorrin 5A. Cobalt-precorrin 4 + S-Adenosyl-L-methionine <=> Cobalt-precorrin 5A + S-Adenosyl-L-homocysteine (R05810, EC 2.1.1.271). Catalysed by precorrin-4/cobalt-precorrin-4 C11-methyltransferase: XA26_35820.
* Cobalt-precorrin 6 <=> Cobalt-dihydro-precorrin 6. Cobalt-precorrin 6 + NADH + H+ <=> Cobalt-dihydro-precorrin 6 + NAD+ (R05812, EC 1.3.1.106). Catalysed by precorrin-6A/cobalt-precorrin-6A reductase: XA26_35810.
* Cobalt-dihydro-precorrin 6 <=> Cobalt-precorrin 7. Cobalt-dihydro-precorrin 6 + S-Adenosyl-L-methionine <=> Cobalt-precorrin 7 + S-Adenosyl-L-homocysteine + CO2 (R07774, EC 2.1.1.196). Catalysed by precorrin-6B C5,15-methyltransferase / cobalt-precorrin-6B C5,C15-methyltransferase: XA26_35830.
* Cobalt-precorrin 7 <=> Cobalt-precorrin 8. Cobalt-precorrin 7 + S-Adenosyl-L-methionine <=> Cobalt-precorrin 8 + S-Adenosyl-L-homocysteine (R07775, EC 2.1.1.289). Catalysed by precorrin-6B C5,15-methyltransferase / cobalt-precorrin-6B C5,C15-methyltransferase: XA26_35830.
* Cobalt-precorrin 8 <=> Cobyrinate (R05814, EC 5.4.99.60). Catalysed by precorrin-8X/cobalt-precorrin-8 methylmutase: XA26_35750.
* Cobyrinate <=> Cob(II)yrinate a,c diamide. Cobyrinate + 2 L-Glutamine + 2 ATP + 2 H2O <=> Cob(II)yrinate a,c diamide + 2 L-Glutamate + 2 ADP + 2 Orthophosphate (R05815, EC 6.3.5.11). Catalysed by cobyrinic acid a,c-diamide synthase: XA26_25270.
* trans-Anhydromevalonate 5-phosphate <=> Isopentenyl phosphate. trans-Anhydromevalonate 5-phosphate <=> Isopentenyl phosphate + CO2 (R12895, EC 4.1.1.126). Catalysed by flavin prenyltransferase: XA26_16670.
* 5-Methylphenazine-1-carboxylate <=> Pyocyanine. 5-Methylphenazine-1-carboxylate + NADH + Oxygen <=> Pyocyanine + NAD+ + CO2 + H2O (R11346, EC 1.14.13.218). Catalysed by 5-methylphenazine-1-carboxylate 1-monooxygenase: XA26_35530.
* Dolichyl phosphate D-mannose + [Protein]-L-serine <=> (Man)1 (Ser/Thr)1. Dolichyl phosphate D-mannose + [Protein]-L-serine <=> Dolichyl phosphate + G13027 (R07620, EC 2.4.1.109). Catalysed by dolichyl-phosphate-mannose-protein mannosyltransferase: XA26_48680.
* 5-Aminopentanoate <=> 5-Oxopentanoate. 5-Aminopentanoate + 2-Oxoglutarate <=> 5-Oxopentanoate + L-Glutamate (R02274, EC 2.6.1.48). Catalysed by 4-aminobutyrate aminotransferase / (S)-3-amino-2-methylpropionate transaminase / 5-aminovalerate transaminase: XA26_05200, XA26_15790, XA26_27860.
